A KEGG organism pathway
Organism: Selenomonas sp. oral taxon 136 (Prokaryotes > Bacteria > other Bacillota > Selenomonas)
Derived from the reference map by orthology, which does not show that the pathway is active here.

Genes:
eno (AXE86_09210): enolase [K01689; EC 4.2.1.11]
AXE86_11305: polyribonucleotide nucleotidyltransferase [K00962; EC 2.7.7.8]
AXE86_09090: ribonuclease R [K12573; EC 3.1.13.1]
AXE86_02230: RNA helicase [K05592; EC 5.6.2.7]
AXE86_08400: ribonuclease Y [K18682; EC 3.1.-.-]
AXE86_11460: ribonuclease J [K12574; EC 3.1.-.-]
AXE86_03915: ATP-dependent 6-phosphofructokinase [K00850; EC 2.7.1.11]
AXE86_05400: ATP-dependent 6-phosphofructokinase [K00850; EC 2.7.1.11]
dnaK (AXE86_02080): molecular chaperone DnaK [K04043]
groEL (AXE86_08550): molecular chaperone GroEL [K04077; EC 5.6.1.7]
AXE86_02325: RNA chaperone Hfq [K03666]

Name of this pathway: RNA degradation - Selenomonas sp. oral taxon 136
KEGG pathway selo03018
Class: Genetic Information Processing > Folding, sorting and degradation
